One subsystem of Path2Models BMID000000140293, a genome-scale metabolic model of Cellvibrio japonicus (strain Ueda107): 19 reactions and 28 genes.
The model assigns no subsystems; reactions are grouped by the KEGG pathway of their KEGG reaction, so a group may be only a fragment of its pathway. Arrows are two-way because the pipeline did not curate directions.

- D-fructofuranose 1,6-bisphosphate(4-) <-> D-glyceraldehyde 3-phosphate + glycerone phosphate in the intracellular. D-fructose-1,6-bisphosphate D-glyceraldehyde-3-phosphate-lyase (glycerone-phosphate-forming) (EC 4.1.2.13), encoded by CJA_0184 or MetaCyc_GHIT_184_MONOMER.
- H(+) + NADH(2-) + 3-phosphonato-D-glyceroyl phosphate(4-) <-> D-glyceraldehyde 3-phosphate + NAD(+) + phosphate in the intracellular. D-glyceraldehyde-3-phosphate:NAD+ oxidoreductase (phosphorylating) (EC 1.2.1.12, 1.2.1.13, 1.2.1.59), encoded by CJA_1353 or MetaCyc_GHIT_1348_MONOMER.
- glycerone phosphate <-> D-glyceraldehyde 3-phosphate in the intracellular. D-glyceraldehyde-3-phosphate aldose-ketose-isomerase (EC 5.3.1.1), encoded by CJA_0185 or CJA_2671 or MetaCyc_GHIT_185_MONOMER or MetaCyc_GHIT_2662_MONOMER.
- sedoheptulose 7-phosphate(2-) + D-glyceraldehyde 3-phosphate <-> D-xylulose 5-phosphate(2-) + D-ribose 5-phosphate in the intracellular. Sedoheptulose-7-phosphate:D-glyceraldehyde-3-phosphate glycolaldehyde transferase (EC 2.2.1.1), encoded by CJA_0210 or MetaCyc_GHIT_210_MONOMER.
- D-ribulose 5-phosphate(2-) <-> D-ribose 5-phosphate in the intracellular. D-ribose-5-phosphate aldose-ketose-isomerase (EC 5.3.1.20, 5.3.1.6), encoded by CJA_0238 or MetaCyc_GHIT_238_MONOMER.
- D-xylulose 5-phosphate(2-) <-> D-ribulose 5-phosphate(2-) in the intracellular. D-Ribulose-5-phosphate 3-epimerase (EC 5.1.3.1), encoded by CJA_2666 or MetaCyc_GHIT_2657_MONOMER.
- D-xylulose 5-phosphate(2-) + D-erythrose 4-phosphate(2-) <-> D-glyceraldehyde 3-phosphate + beta-D-fructofuranose 6-phosphate(2-) in the intracellular. D-Fructose 6-phosphate:D-glyceraldehyde-3-phosphate glycolaldehyde transferase (EC 2.2.1.1), encoded by CJA_0210 or MetaCyc_GHIT_210_MONOMER.
- H(+) + 3-phosphonato-D-glyceroyl phosphate(4-) + NADPH <-> NADP(+) + D-glyceraldehyde 3-phosphate + phosphate in the intracellular. D-glyceraldehyde-3-phosphate:NADP+ oxidoreductase (phosphorylating) (EC 1.2.1.13, 1.2.1.59), encoded by CJA_1353.
- H(+) + oxaloacetate + NADPH <-> NADP(+) + (S)-malate in the intracellular. (S)-malate:NADP+ oxidoreductase (EC 1.1.1.299, 1.1.1.82), encoded by CJA_1983.
- H(+) + NADH(2-) + oxaloacetate <-> NAD(+) + (S)-malate in the intracellular. (S)-malate:NAD+ oxidoreductase (EC 1.1.1.299, 1.1.1.37, 1.1.1.38), encoded by CJA_1983 or MetaCyc_GHIT_1975_MONOMER.
- NAD(+) + (S)-malate <-> NADH(2-) + CO(2) + pyruvate in the intracellular. (S)-malate:NAD+ oxidoreductase (decarboxylating) (EC 1.1.1.38, 1.1.1.39, 1.1.1.40, 4.1.1.3), encoded by CJA_1688 or MetaCyc_GHIT_1682_MONOMER.
- H(+) + oxaloacetate + phosphate <-> CO(2) + H2O + phosphoenolpyruvate in the intracellular. phosphate:oxaloacetate carboxy-lyase (adding phosphate;phosphoenolpyruvate-forming) (EC 4.1.1.31), encoded by CJA_2950.
- CO(2) + ADP + phosphoenolpyruvate <-> ATP + oxaloacetate in the intracellular. ATP:oxaloacetate carboxy-lyase (transphosphorylating;phosphoenolpyruvate-forming) (EC 4.1.1.49), encoded by CJA_2950.
- oxaloacetate + L-glutamate <-> 2-oxoglutarate + L-aspartate(1-) in the intracellular. L-Aspartate:2-oxoglutarate aminotransferase (EC 2.6.1.1), encoded by CJA_2895 or CJA_2373 or MetaCyc_GHIT_920_MONOMER or MetaCyc_GHIT_2886_MONOMER.
- pyruvate + L-glutamate <-> 2-oxoglutarate + L-alanine zwitterion in the intracellular. L-Alanine:2-oxoglutarate aminotransferase (EC 2.6.1.2), encoded by CJA_2373 or CJA_2073 or CJA_2895.
- CO(2) + pyruvate + NADPH <-> NADP(+) + (S)-malate in the intracellular. (S)-Malate:NADP+ oxidoreductase(oxaloacetate-decarboxylating) (EC 1.1.1.38, 1.1.1.39, 1.1.1.40, 4.1.1.3), encoded by MetaCyc_GHIT_1682_MONOMER.
- H2O + D-fructofuranose 1,6-bisphosphate(4-) <-> beta-D-fructofuranose 6-phosphate(2-) + phosphate in the intracellular. D-Fructose-1,6-bisphosphate 1-phosphohydrolase (EC 3.1.3.11), encoded by CJA_0183 or MetaCyc_GHIT_183_MONOMER.
- D-erythrose 4-phosphate(2-) + glycerone phosphate <-> sedoheptulose 1,7-bisphosphate(4-) in the intracellular. Sedoheptulose 1,7-bisphosphate D-glyceraldehyde-3-phosphate-lyase (EC 4.1.2.-, 4.1.2.13), encoded by CJA_0184.
- 3-phosphonato-D-glyceroyl phosphate(4-) + ADP <-> 3-phospho-D-glycerate + ATP in the intracellular. ATP:3-phospho-D-glycerate 1-phosphotransferase (EC 2.7.2.3), encoded by CJA_0211 or MetaCyc_GHIT_211_MONOMER.

Subsystem: Carbon fixation in photosynthetic organisms